reduced_model_S34 (LewisLabUCSD/iCHO3K): SPHINGOLIPID METABOLISM
Organism: an organism or community that the file does not name
64 reactions and 107 genes.

1. Lactosylceramide 4-alpha-galactosyltransferase (A4GALTc)
   galactosyl glucosyl ceramide + udpgalactose -> proton + udp c9h11n2o12p2 + trihexosyl ceramide  (cytosol)
   Genes: A4galt

2. Alkaline Ceramidase 1 (Acer1) Or Alkaline Ceramidase 3 (Acer3) (ACER11r)
   h2o + n-acylsphingosine -> r total + sphingosine cytosol  (endoplasmic reticulum)
   Genes: Acer1 or Acer3

3. Alkaline Ceramidase 2 (Acer2) Or Alkaline Ceramidase 3 (Acer3) (ACER22g)
   h2o + dihydroceramide -> r total + sphinganine  (Golgi apparatus)
   Genes: Acer2 or Acer3

4. Alkaline Ceramidase 3 (Acer3) Or Alkaline Ceramidase 2 (Acer2) (ACER23g)
   h2o + phytoceramide -> r total + phytosphingosine  (Golgi apparatus)
   Genes: Acer3 or Acer2

5. Alkaline Ceramidase 3 (Acer3) (ACER31r)
   h2o + phytoceramide -> r total + phytosphingosine  (endoplasmic reticulum)
   Genes: Acer3

6. Arylsulfatase A (ARSA)
   h2o + sulfatide galactocerebroside -> proton + sulfate + d-galactosyl-n-acylsphingosine  (lysosome)
   Genes: Arsa

7. Galactocerebrosidase (GALC)
   h2o + d-galactosyl-n-acylsphingosine -> d-galactose + n-acylsphingosine  (lysosome)
   Genes: Galc

8. N-acylsphingosine amidohydrolase (ASAH1)
   h2o + n-acylsphingosine -> rtotal c + sphingosine cytosol  (lysosome)
   Genes: Asah1

9. Beta-1,3-galactosyltransferase 3 (B3GALT3g)
   udp-n-acetyl-d-galactosamine + trihexosyl ceramide -> proton + udp c9h11n2o12p2 + globoside  (Golgi apparatus)
   Genes: B3galnt1

10. Beta-1,3-galactosyltransferase 5 (B3GALT5g)
   udpgalactose + globoside -> proton + udp c9h11n2o12p2 + galactosylgloboside  (Golgi apparatus)
   Genes: B3galt5

11. UDP-GlcNAc:betaGal beta-1,3-N-acetylglucosaminyltransferase 3, Golgi apparatus (B3GNT34g)
   udp-n-acetyl-d-glucosamine + galactosylgloboside -> proton + udp c9h11n2o12p2 + glcnac-gal globoside  (Golgi apparatus)
   Genes: Gcnt3 or LOC100760161 or LOC100764057

12. UDP-GlcNAc:betaGal beta-1,3-N-acetylglucosaminyltransferase 3, Golgi apparatus (B3GNT35g)
   udpgalactose + glcnac-gal globoside -> proton + udp c9h11n2o12p2 + gal-glcnac-gal globoside  (Golgi apparatus)
   Genes: B4galt1 or B4galt2 or B4galt3 or B4galt4

13. globoside alpha-1,3-N-acetylgalactosaminyltransferase 1 (GBGT1)
   udp-n-acetyl-d-galactosamine + globoside -> proton + udp c9h11n2o12p2 + alpha galnac globoside  (Golgi apparatus)
   Genes: Gbgt1

14. UDP-GlcNac:Betagal Beta-1, 3-N-Acetylglucosaminyltransferase 3, Golgi Apparatus (B3GNT39g)
   udpgalactose + d-glucosyl-n-acylsphingosine -> proton + udp c9h11n2o12p2 + galactosyl glucosyl ceramide  (Golgi apparatus)
   Genes: B3gnt3

15. Lactosylceramide alpha-2,3-sialyltransferase, Golgi apparatus (SIAT9g)
   galactosyl glucosyl ceramide + cmp-n-acetylneuraminate -> proton + cmp c9h12n3o8p + alpha-n-acetylneuraminosyl-(2->3)-beta-d-galactosyl-(1->4)-beta-d-glucosylceramide(1-); gm3  (Golgi apparatus)
   Genes: St3gal5

16. GapFill-R04583
   cmp-n-acetylneuraminate + alpha-n-acetylneuraminosyl-(2->3)-beta-d-galactosyl-(1->4)-beta-d-glucosylceramide(1-); gm3 <-> proton + cmp c9h12n3o8p + gd3  (Golgi apparatus)
   Genes: St8sia1

17. Ganglioside O-acetylation (GAO1g)
   acetyl-coa + gd3 -> coenzyme a + 9-o-acetylated gd3  (Golgi apparatus)
   Genes: Slc33a1

18. Beta-galactoside alpha-2,3-sialyltransferase (ST8SIA51g)
   cmp-n-acetylneuraminate + gd3 -> proton + cmp c9h12n3o8p + gt3  (Golgi apparatus)
   Genes: St8sia5

19. Ganglioside O-acetylation (GAO2g)
   acetyl-coa + gt3 -> coenzyme a + 9-o-acetylated gt3  (Golgi apparatus)
   Genes: Slc33a1

20. Beta-Galactosidase, Lysosomal (BGAL3l)
   h2o + gd1b -> d-galactose + gd2  (lysosome)
   Genes: Glb1

21. Hexosaminidase A, Lysosomal (HEXA2l)
   h2o + gd2 -> n-acetyl-d-galactosamine + gd3  (lysosome)
   Genes: (Hexa and LOC100756663) or LOC100756951 or LOC100766960

22. Galactosylceramide sulfotransferase (GAL3ST12), EC 2.8.2.11
   digalactosylceramide + 3'-phosphoadenosine 5'-phosphosulfate; (2r,3s,4r,5r)-5-(6-amino-9h-purin-9-yl)-4-hydroxy-2-({[(sulfonatooxy)phosphinato]oxy}methyl)oxolan-3-yl phosphate -> proton + adenosine 3',5'-bismonophosphate + digalactosylceramidesulfate  (Golgi apparatus)
   Genes: Gal3st1 or Gal3st2

23. Ganglioside O-acetylation (GAO1)
   acetyl-coa + gd3 -> coenzyme a + 9-o-acetylated gd3  (cytosol)
   Genes: Slc33a1

24. Ganglioside O-acetylation (GAO2)
   acetyl-coa + gt3 -> coenzyme a + 9-o-acetylated gt3  (cytosol)
   Genes: Slc33a1

25. Glucosylceramidase (GBA)
   h2o + d-glucosyl-n-acylsphingosine -> d-glucose + n-acylsphingosine  (cytosol)
   Genes: Gba1 or Gba2

26. Ceramide kinase (CERK)
   atp c10h12n5o13p3 + n-acylsphingosine -> proton + adp c10h12n5o10p2 + ceramide 1-phosphate(2-)  (cytosol)
   Genes: Cerk

27. Sphingosine N-Acyltransferase (HMR_0758)
   proton + coenzyme a + n-acylsphingosine -> sphingosine cytosol + rtotal2coa c  (cytosol)
   Genes: Cers4 or Cers5 or Cers2 or Cers3 or Cers6 or Cers1

28. Sphingosine N-Acyltransferase (HMR_0750)
   sphinganine c18h40no2 + rtotal2coa c -> proton + coenzyme a + dihydroceramide  (cytosol)
   Genes: Cers4 or Cers5 or Cers2 or Cers3 or Cers6 or Cers1

29. Sphingolipid C-4 Hydroxylase (Des2) (DES21)
   proton + o2 + nicotinamide adenine dinucleotide phosphate - reduced + dihydroceramide -> h2o + nicotinamide adenine dinucleotide phosphate + phytoceramide  (cytosol)
   Genes: Degs2

30. HMR_0715
   proton + o2 + nicotinamide adenine dinucleotide phosphate - reduced + dihydroceramide -> h2o + nicotinamide adenine dinucleotide phosphate + phytoceramide-pool  (cytosol)
   Genes: Degs2

31. Phytoceramide Amidohydrolase (HMR_0716)
   proton + h2o + phytoceramide-pool -> r total 2 position + phytosphingosine  (cytosol)
   Genes: Acer3 or Asah1 or Acer1 or Acer2 or Asah2

32. Ceramidase (HMR_0753)
   proton + h2o + dihydroceramide <-> sphinganine c18h40no2 + r total 2 position  (cytosol)
   Genes: Acer3 or Asah1 or Acer1 or Acer2 or Asah2

33. sphingolipid long chain base kinase (sphinganine) (SLCBK1), EC 2.7.1.91
   atp c10h12n5o13p3 + sphinganine c18h40no2 -> proton + adp c10h12n5o10p2 + sphinganine 1 phosphate c18h39no5p  (cytosol)
   Genes: Sphk2 or Sphk1

34. 3-sn-phosphatidate phosphohydrolase Sphingolipid metabolism EC:3.1.3.4 (r0787)
   h2o + sphinganine 1 phosphate c18h39no5p -> phosphate + sphinganine c18h40no2  (cytosol)
   Genes: Sgpp1 or Sgpp2

35. Sphingosine Kinase 1 (SPHK11)
   atp c10h12n5o13p3 + phytosphingosine -> proton + adp c10h12n5o10p2 + phytosphingosine-1-phosphate  (cytosol)
   Genes: Sphk1

36. sphingosine kinase 2 (SPHK21c), EC 2.7.1.91
   atp c10h12n5o13p3 + sphingosine cytosol -> proton + adp c10h12n5o10p2 + sphingosine 1-phosphate  (cytosol)
   Genes: Sphk2 or Sphk1

37. sphinganine-1-phosphate palmitaldehyde-lyase (r0786)
   sphingosine 1-phosphate -> ethanolamine phosphate c2h7no4p + hexadecenal  (cytosol)
   Genes: Sgpl1

38. hexadecanal:NADP+ delta2-oxidoreductase (r1457)
   proton + nicotinamide adenine dinucleotide phosphate - reduced + hexadecenal -> nicotinamide adenine dinucleotide phosphate + hexadecanal c16h32o  (cytosol)

39. Sphingomyelin synthase (cho) (SMS)
   phosphatidylcholine + n-acylsphingosine -> Diacylglycerol + sphingomyelin betaine  (cytosol)
   Genes: Sgms1 or Sgms2

40. Sphingomyelin Phosphodiesterase (SMPDE)
   h2o + sphingomyelin betaine -> proton + n-acylsphingosine + choline phosphate c5h13no4p  (cytosol)
   Genes: Smpd3 or Smpd2 or Smpd4 or Smpd1 or Enpp7

41. galactosidase, alpha (GLAl)
   h2o + digalactosylceramide -> d-galactose + d-galactosyl-n-acylsphingosine  (lysosome)
   Genes: Gla

42. N-acetylgalactosaminidase, alpha- (NAGAly)
   proton + udp c9h11n2o12p2 + alpha galnac globoside -> udp-n-acetyl-d-galactosamine + globoside  (lysosome)
   Genes: Naga

43. Sialidase, Lysosomal (Neu1) (NEU11l)
   h2o + alpha-n-acetylneuraminosyl-(2->3)-beta-d-galactosyl-(1->4)-beta-d-glucosylceramide(1-); gm3 -> n-acetylneuraminate + galactosyl glucosyl ceramide  (lysosome)
   Genes: Glb1 and Neu1 and Ctsa and Galns

44. Beta-galactosidase (GLB1)
   h2o + galactosyl glucosyl ceramide -> d-galactose + d-glucosyl-n-acylsphingosine  (lysosome)
   Genes: (Galns and Glb1 and Ctsa) or (Glb1 and Ctsa)

45. Glucosylceramidase (GBAl)
   h2o + d-glucosyl-n-acylsphingosine -> d-glucose + n-acylsphingosine  (lysosome)
   Genes: Gba1

46. Sialidase, Cytosol (Neu2) (NEU23)
   h2o + gt1b -> n-acetylneuraminate + gd1b  (cytosol)
   Genes: Neu2

47. Sialidase, Cytosol (Neu2) (NEU22)
   h2o + gd1b -> n-acetylneuraminate + ganglioside gm1  (cytosol)
   Genes: Neu2

48. Sialidase, Cytosol (Neu2) (NEU24)
   h2o + ganglioside gm1 -> n-acetylneuraminate + gibberellin a1(1-)  (cytosol)
   Genes: Neu2

49. Sialidase, Plasma Membrane (Neu3) (NEU32e)
   h2o + n-acetylneuraminosyl-d-galactosyl-n-acetyl-d-galactosaminyl-(n-acetylneuraminosyl)-d-galactosyl-d-glucosylceramide dianion -> ganglioside gm1 + n-acetylneuraminate  (extracellular space)
   Genes: Neu3

50. Sialidase, Plasma Membrane (Neu3) (NEU37e)
   h2o + gd2 -> n-acetyl-beta-d-galactosaminyl-(1->4)-[alpha-n-acetylneuraminosyl-(2->3)]-beta-d-galactosyl-beta-d-glucosyl-(1<->1)-ceramide anion + n-acetylneuraminate  (extracellular space)
   Genes: Neu3

51. Hexosaminidase A, Plasma Membrane (HEXA3e)
   h2o + n-acetyl-beta-d-galactosaminyl-(1->4)-[alpha-n-acetylneuraminosyl-(2->3)]-beta-d-galactosyl-beta-d-glucosyl-(1<->1)-ceramide anion -> n-acetyl-d-galactosamine + alpha-n-acetylneuraminosyl-(2->3)-beta-d-galactosyl-(1->4)-beta-d-glucosylceramide(1-); gm3  (extracellular space)
   Genes: (Hexa and LOC100756663) or LOC100756951 or (LOC100766960 and Gm2a)

52. Sialidase, Plasma Membrane (Neu3) (NEU31e)
   h2o + alpha-n-acetylneuraminosyl-(2->3)-beta-d-galactosyl-(1->4)-beta-d-glucosylceramide(1-); gm3 -> galactosyl glucosyl ceramide + n-acetylneuraminate  (extracellular space)
   Genes: Neu3

53. Beta-Galactosidase, Plasma Membrane (BGAL1e)
   h2o + galactosyl glucosyl ceramide -> d-galactose + d-glucosyl-n-acylsphingosine  (extracellular space)
   Genes: Glb1

54. Sialidase, Nucleus (Neu3 Or Neu1) (NEU38n)
   h2o + n-acetylneuraminosyl-d-galactosyl-n-acetyl-d-galactosaminyl-(n-acetylneuraminosyl)-d-galactosyl-d-glucosylceramide dianion -> n-acetylneuraminate + ganglioside gm1  (nucleus)
   Genes: Neu3 or Neu1

55. Sialidase, Plasma Membrane (Neu3) (NEU39e)
   h2o + gm1b -> n-acetylneuraminate + gibberellin a1(1-)  (extracellular space)
   Genes: Neu3

56. sphingoid base-phosphate phosphatase (sphinganine 1-phosphatase), endoplasmic reticulum (SBPP1er), EC 3.1.3, 3.1.3.-, 3.1.3.4
   h2o + sphinganine 1 phosphate c18h39no5p -> phosphate + sphinganine c18h40no2  (endoplasmic reticulum)
   Genes: Sgpp1 or Sgpp2

57. sphingoid base-phosphate phosphatase (sphinganine 1-phosphatase), endoplasmic reticulum (SBPP3er), EC 3.1.3.4
   h2o + sphingosine 1-phosphate -> phosphate + sphingosine cytosol  (endoplasmic reticulum)
   Genes: Sgpp1 or Sgpp2

58. serine C-palmitoyltransferase (SERPT), EC 2.3.1.50
   proton + l-serine + palmitoyl-coa (n-c16:0coa) -> co2 + coenzyme a + 3 dehydrosphinganine c18h38no2  (cytosol)
   Genes: (Sptlc1 and Sptlc2) or (Sptlc1 and Sptlc3)

59. 3-Dehydrosphinganine reductase (3DSPHR), EC 1.1.1.102
   proton + nicotinamide adenine dinucleotide phosphate - reduced + 3 dehydrosphinganine c18h38no2 -> nicotinamide adenine dinucleotide phosphate + sphinganine c18h40no2  (cytosol)
   Genes: Kdsr

60. Sphingosine-1-phosphate lyase (SGPL12r)
   h2o + sphingosine 1-phosphate -> proton + hexadecanoate (n-c16:0) + ethanolamine phosphate c2h7no4p  (endoplasmic reticulum)
   Genes: Sgpl1

61. sphingomyelin phosphodiesterase 3, neutral membrane (neutral sphingomyelinase II) (SMPD3l)
   h2o + sphingomyelin betaine -> proton + choline phosphate c5h13no4p + n-acylsphingosine  (lysosome)
   Genes: Smpd1

62. Sphingomyelin Synthase 1 Or Sphingomyelin Synthase 2 (SMS1S2)
   n-acylsphingosine + phosphatidylcholine -> sphingomyelin betaine + Diacylglycerol  (Golgi apparatus)
   Genes: Sgms2 or Sgms1

63. Ceramide glucosyltransferase (UGCG)
   udpglucose + n-acylsphingosine -> proton + udp c9h11n2o12p2 + d-glucosyl-n-acylsphingosine  (endoplasmic reticulum)
   Genes: Ugcg

64. HMR 0765 (HMR_0765)
   d-glucosyl-n-acylsphingosine + udpgalactose -> proton + udp c9h11n2o12p2 + galactosyl glucosyl ceramide  (endoplasmic reticulum)
   Genes: Glt8d1 or B4galt7 or Pigv or Pigb or Pomgnt1 or B4galt1 or Uggt2 or Galntl5 or Galnt7 or B4galt2 or A4gnt or B4galt6 or Glt8d2 or B4galt4 or LOC100760777 or Stt3a or Uggt1 or B4galnt3 or Pigm or Ogt or Gbgt1 or B3gnt7 or B4galt5 or B4galt3 or B3galt2 or B3galnt2 or Poglut1 or Stt3b or B4galnt2 or Mgat5b or B3gnt2 or B3galt1 or Fut9 or Fut10 or B3gntl1 or B3gnt4 or B3gnt5 or B3gnt8 or B3gnt3 or Fut7 or B3galt5 or B3glct or Fut4 or Fut11 or B3gnt6 or LOC100761532 or Mgat4d or B3gnt9 or Alg1